One carbon pool by folate in Atopobium sp. UBA1382
Subsystem of 1946064.0 (lanl/friendlyNets), a genome-scale metabolic model of Atopobium sp. UBA1382. It holds 8 reactions and 6 genes.
The model file names no subsystems; reactions are grouped by the subsystem or pathway that their identifiers have in BiGG, VMH, KEGG or MetaCyc, so a group may be only a fragment of its pathway.

reaction | equation | compartment | EC | gene rule | PMID
5-methyltetrahydrofolate:NADP+ oxidoreductase | 5-Methyltetrahydrofolate + NADP ⇌ 5-10-Methylenetetrahydrofolate + NADPH + H+ | cytosol | 1.5.1.20 | QUC02401.1 | -
5,10-methylenetetrahydrofolate:NADP+ oxidoreductase | NADP + 5-10-Methylenetetrahydrofolate ⇌ 5-10-Methenyltetrahydrofolate + NADPH | cytosol | 1.5.1.5 | QUC04775.1 | -
5,10-Methenyltetrahydrofolate 5-hydrolase(decyclizing) | H2O + 5-10-Methenyltetrahydrofolate ⇌ H+ + 10-Formyltetrahydrofolate | cytosol | 3.5.4.9 | QUC04775.1 | -
rxn03005 | N-Formyl-GAR + 2 H+ + Tetrahydrofolate ⇌ GAR + H2O + 5-10-Methenyltetrahydrofolate | cytosol | 2.1.2.2 | QUC03485.1 | -
5-Formyltetrahydrofolate cyclo-ligase (ADP-forming) | 5-Formyltetrahydrofolate + ATP → ADP + Phosphate + 5-10-Methenyltetrahydrofolate | cytosol | 6.3.3.2 | QUC02310.1 | -
Formate:tetrahydrofolate ligase (ADP-forming) | Tetrahydrofolate + ATP + Formate → ADP + Phosphate + 10-Formyltetrahydrofolate | cytosol | 6.3.4.3 | QUC04773.1 | -
5,6,7,8-Tetrahydrofolate:NADP+ oxidoreductase | NADP + Tetrahydrofolate ⇌ NADPH + H+ + Dihydrofolate | cytosol | 1.5.1.3 | QUC04807.1 | -
Dihydrofolate:NADP+ oxidoreductase | Dihydrofolate + NADP ⇌ Folate + NADPH + H+ | cytosol | 1.5.1.3 | QUC04807.1 | -